AGORA2 Escherichia coli O104 H4 str Ec11 5604: Thiamine metabolism
Organism: Escherichia coli O104 H4 str Ec11 5604
15 reactions and 23 genes.

reaction | equation | compartment | EC | gene rule | PMID
4-amino-5-hydroxymethyl-2-methylpyrimidine synthetase | 5-amino-1-(5-phospho-D-ribosyl)imidazole + H2O → 4-Amino-5-hydroxymethyl-2-methylpyrimidine + glycolaldehyde + 0.5 O2 + phosphate | cytosol | - | BAE70_RS16080 | -
hydroxymethylpyrimidine kinase (ATP) | 4-Amino-5-hydroxymethyl-2-methylpyrimidine + ATP → 4-Amino-2-methyl-5-phosphomethylpyrimidine + ADP + H+ | cytosol | 2.7.1.49 | BAE70_RS05270 | -
phosphomethylpyrimidine kinase | 4-Amino-2-methyl-5-phosphomethylpyrimidine + ATP → 2-Methyl-4-amino-5-hydroxymethylpyrimidine diphosphate + ADP | cytosol | 2.7.4.7 | 1240766.3.1040_18.peg | -
thiamine-phosphate diphosphorylase | 2-Methyl-4-amino-5-hydroxymethylpyrimidine diphosphate + 4-Methyl-5-(2-phosphoethyl)-thiazole + H+ → Diphosphate + Thiamin monophosphate | cytosol | 2.5.1.3 | BAE70_RS16075 | -
Thiamin Phosphatase | H2O + Thiamin monophosphate → phosphate + Thiamin | cytosol | 3.1.3.1, 3.1.3.100, 3.1.3.2 | WP_001299673.1 | -
thiamine kinase | ATP + Thiamin → ADP + H+ + Thiamin monophosphate | cytosol | 2.7.1.89 | WP_001116554.1 or BAE70_RS25220 | -
thiamine-phosphate kinase | ATP + Thiamin monophosphate → ADP + Thiamine diphosphate | cytosol | 2.7.4.16 | BAE70_RS20630 or WP_000742107.1 | -
Thiamine-phosphate diphosphorylase | 2-Methyl-4-amino-5-hydroxymethylpyrimidine diphosphate + 4-Methyl-5-[2-(phosphonooxy)ethyl]-1,3-thiazole-2-carboxylate + 2 H+ ⇌ CO2 + Diphosphate + Thiamin monophosphate | cytosol | - | 1240766.3.3203_5.peg | -
thiaminase | H2O + Thiamin → 4-Amino-5-hydroxymethyl-2-methylpyrimidine + 4-Methyl-5-(2-hydroxyethyl)-thiazole + H+ | cytosol | 3.5.99.2 | BAE70_RS21850 or WP_001237072.1 or WP_000766907.1 | -
hydroxyethylthiazole kinase | 4-Methyl-5-(2-hydroxyethyl)-thiazole + ATP → 4-Methyl-5-(2-phosphoethyl)-thiazole + ADP + H+ | cytosol | 2.7.1.50 | WP_001195605.1 or BAE70_RS05275 | -
4-amino-2-methyl-5-phosphomethylpyrimidine synthetase | 5-amino-1-(5-phospho-D-ribosyl)imidazole + H2O + NAD+ → 4-Amino-2-methyl-5-phosphomethylpyrimidine + 2 Formate + 3 H+ + NADH | cytosol | - | - | -
4-amino-2-methyl-5-phosphomethylpyrimidine synthetase | 5-amino-1-(5-phospho-D-ribosyl)imidazole + S-Adenosyl-L-methionine → 4-Amino-2-methyl-5-phosphomethylpyrimidine + carbon monoxide + 5-Deoxyadenosine + Formate + 2 H+ + L-methionine | cytosol | - | 1240766.3.3204_16.peg | -
tRNA uracil 4-sulfurtransferase | Adenylyl-[ThiS protein] + S-sulfanylcysteine-[IscS protein] + NADPH ⇌ AMP + HS-[IscS protein] + NADP+ + Thiocarboxy-[ThiS protein] | cytosol | - | 1240766.3.4129_21.peg | -
Thiazole synthase | 1-deoxy-D-xylulose 5-phosphate + Iminoglycine + Thiocarboxy-[ThiS protein] ⇌ 2-[(2R,5Z)-2-Carboxy-4-methylthiazol-5(2H)-ylidene]ethyl phosphate + 2 H2O + H+ + [ThiS protein] | cytosol | - | 1240766.3.3200.peg | -
thiazole phosphate synthesis | ATP + L-cysteine + 1-deoxy-D-xylulose 5-phosphate + L-tyrosine → 4-Hydroxy-benzyl alcohol + 4-Methyl-5-(2-phosphoethyl)-thiazole + L-alanine + AMP + CO2 + H2O + H+ + Diphosphate | cytosol | - | BAE70_RS16060 and unknown gene and (BAE70_RS16065 or WP_001166230.1) and WP_000144575.1 and unknown gene and BAE70_RS16070 | -

Genes: BAE70_RS16080, 1240766.3.3204_16.peg, 1240766.3.3200.peg, WP_001195605.1, BAE70_RS05275, BAE70_RS05270, 1240766.3.1040_18.peg, 1240766.3.4129_21.peg, WP_001299673.1, BAE70_RS16060, BAE70_RS16065, WP_001166230.1, WP_000144575.1, BAE70_RS16070, WP_001116554.1, BAE70_RS25220, BAE70_RS21850, WP_001237072.1, WP_000766907.1, BAE70_RS20630, WP_000742107.1, BAE70_RS16075, 1240766.3.3203_5.peg